SRR9220161.asm1 (Gibbons-Lab/2021_microbiome_course_data): Purine metabolism (De novo)
Organism: an organism or community that the file does not name
3 reactions and 4 genes.
The model file names no subsystems; reactions are grouped by the subsystem or pathway that their identifiers have in BiGG, VMH, KEGG or MetaCyc, so a group may be only a fragment of its pathway.

- ATP + Glycine + 5-Phospho-beta-D-ribosylamine ⇌ ADP + N1-(5-Phospho-D-ribosyl)glycinamide + H+ + Phosphate in the cytosol. Phosphoribosylamine---glycine ligase (EC 6.3.4.13), encoded by k141_142_27. KEGG R04144; MetaNetX MNXR103139.
- ATP + 2-(Formamido)-N1-(5-phospho-D-ribosyl)acetamidine → ADP + 5-amino-1-(5-phospho-D-ribosyl)imidazole + Phosphate + H+ in the cytosol. Phosphoribosylformylglycinamidine cyclo-ligase (EC 6.3.3.1), encoded by k141_129_42. Rhea 23032, 23033; MetaNetX MNXR138720.
- 5-amino-1-(5-phospho-D-ribosyl)imidazole + ATP + CO2 + H2O → 5-amino-1-(5-phospho-D-ribosyl)imidazole-4-carboxylate + ADP + 2 H+ + Phosphate in the cytosol. Phosphoribosylaminoimidazole carboxylase  ATP dependent, encoded by k141_57_10 and k141_57_11. MetaNetX MNXR95643.

Genes: k141_57_10, k141_57_11, k141_142_27, k141_129_42